One subsystem of mbry_add_from_modelseed_3 (xinlia/BuildGEM), a genome-scale metabolic model of Methylocystis bryophila: 4 reactions.
The model file names no subsystems; reactions are grouped by the subsystem or pathway that their identifiers have in BiGG, VMH, KEGG or MetaCyc, so a group may be only a fragment of its pathway.

1. rxn07109, EC 1.14.-.-
   Dihydroceramide + O2 + AH2 -> Ceramide + 2 H2O + A  (cytosol)

2. UDPglucose:N-acylsphingosine D-glucosyltransferase, EC 2.4.1.80
   UDP-glucose + Ceramide -> Glucocerebroside + UDP  (cytosol)

3. Dihydroceramide, NADPH: oxygen oxidoreductase (4-hydroxylating)
   NADPH + O2 + H+ + Dihydroceramide -> Ceramide II + H2O + NADP  (cytosol)

4. Sphinganine, NADPH: oxygen oxidoreductase (4-hydroxylating), EC 1.14.-.-, 1.14.13.169
   Sphinganine + NADPH + O2 + H+ -> Phytosphingosine + H2O + NADP  (cytosol)

Subsystem: Sphingolipid metabolism